Pathway: Alanine, aspartate and glutamate metabolism - Pseudomonas sp. CCOS 191
KEGG pathway psec00250
Organism: Pseudomonas sp. CCOS 191 (Prokaryotes > Bacteria > other Gammaproteobacteria > Pseudomonas)
Genes are placed on KEGG's reference pathway by orthology. The organism may not use every step.
Class: Metabolism > Amino acid metabolism

[GABA (gamma-Aminobutyrate) shunt (module M00027, partly present)]
(1) L-Glutamate => 4-Aminobutanoate. Reaction R00261. No gene is listed for this step.
(2) 4-Aminobutanoate <=> Succinate semialdehyde. 4-Aminobutanoate + 2-Oxoglutarate <=> Succinate semialdehyde + L-Glutamate (R01648, EC 2.6.1.19). Catalysed by 5-aminovalerate/4-aminobutyrate aminotransferase: gabT1 (CCOS191_0186). Alternatively: 4-Aminobutanoate + Pyruvate <=> Succinate semialdehyde + L-Alanine (R10178, EC 2.6.1.96). Catalysed by 4-aminobutyrate---pyruvate transaminase: GABA-TP1b (CCOS191_2907).
(3) Succinate semialdehyde => Succinate. Succinate semialdehyde + NAD+ + H2O <=> Succinate + NADH + H+ (R00713, EC 1.2.1.16, 1.2.1.24). Catalysed by succinate-semialdehyde dehydrogenase / glutarate-semialdehyde dehydrogenase: gabD (CCOS191_0185); succinate-semialdehyde dehydrogenase: sad (CCOS191_2818). Alternatively: Succinate semialdehyde + NADP+ + H2O <=> Succinate + NADPH + H+ (R00714, EC 1.2.1.16, 1.2.1.79). Catalysed by succinate-semialdehyde dehydrogenase / glutarate-semialdehyde dehydrogenase: gabD; succinate-semialdehyde dehydrogenase: sad.

[Further reactions]
- L-Glutamate <=> Ammonia + 2-Oxoglutarate. L-Glutamate + NAD+ + H2O <=> 2-Oxoglutarate + Ammonia + NADH + H+ (R00243, EC 1.4.1.2). Catalysed by glutamate dehydrogenase: gdhB (CCOS191_1589).
- L-Glutamate <=> Ammonia + 2-Oxoglutarate. L-Glutamate + NADP+ + H2O <=> 2-Oxoglutarate + Ammonia + NADPH + H+ (R00248, EC 1.4.1.13, 1.4.1.4). Catalysed by glutamate dehydrogenase (NADP+): gdhA2 (CCOS191_4639); glutamate synthase (NADPH) large chain: gltB (CCOS191_0391); glutamate synthase (NADPH) small chain: gltD (CCOS191_0392).
- L-Glutamine + 2-Oxoglutarate => L-Glutamate. 2 L-Glutamate + NADP+ <=> L-Glutamine + 2-Oxoglutarate + NADPH + H+ (R00114, EC 1.4.1.13). Catalysed by glutamate synthase (NADPH) large chain: gltB; glutamate synthase (NADPH) small chain: gltD.
- L-Glutamate => L-Glutamine. ATP + L-Glutamate + Ammonia <=> ADP + Orthophosphate + L-Glutamine (R00253, EC 6.3.1.2). Catalysed by glutamine synthetase: CCOS191_2822, puuA2 (CCOS191_5193), CCOS191_3928, CCOS191_3329, CCOS191_1454, puuA1 (CCOS191_0226), CCOS191_0227, glnA (CCOS191_0439).
- L-Glutamine => Ammonia + L-Glutamate. L-Glutamine + H2O <=> L-Glutamate + Ammonia (R00256, EC 3.5.1.2, 3.5.1.38, 6.3.5.5). Catalysed by glutaminase: glsA (CCOS191_3416); carbamoyl-phosphate synthase large subunit: carB (CCOS191_0680); carbamoyl-phosphate synthase small subunit: carA (CCOS191_0679); glutamin-(asparagin-)ase: ansB (CCOS191_2092).
- L-Glutamine => Carbamoyl phosphate. 2 ATP + L-Glutamine + HCO3- + H2O <=> 2 ADP + Orthophosphate + L-Glutamate + Carbamoyl phosphate (R00575, EC 6.3.5.5). Catalysed by carbamoyl-phosphate synthase large subunit: carB; carbamoyl-phosphate synthase small subunit: carA.
- 2-Oxoglutaramate => 2-Oxoglutarate. 2-Oxoglutaramate + H2O <=> 2-Oxoglutarate + Ammonia (R00269, EC 3.5.1.3). Catalysed by omega-amidase: yafV (CCOS191_0948).
- L-Glutamine => D-Glucosamine 6-phosphate. L-Glutamine + D-Fructose 6-phosphate <=> L-Glutamate + D-Glucosamine 6-phosphate (R00768, EC 2.6.1.16). Catalysed by glutamine---fructose-6-phosphate transaminase (isomerizing): glmS (CCOS191_5283), CCOS191_1046.
- L-Glutamine => 5-Phosphoribosylamine. 5-Phosphoribosylamine + Diphosphate + L-Glutamate <=> L-Glutamine + 5-Phospho-alpha-D-ribose 1-diphosphate + H2O (R01072, EC 2.4.2.14). Catalysed by amidophosphoribosyltransferase: purF (CCOS191_3636).
- (S)-1-Pyrroline-5-carboxylate <=> L-Glutamate. (S)-1-Pyrroline-5-carboxylate + NAD+ + 2 H2O <=> L-Glutamate + NADH + H+ (R00707, EC 1.2.1.88). Catalysed by RHH-type transcriptional regulator, proline utilization regulon repressor / proline dehydrogenase / delta 1-pyrroline-5-carboxylate dehydrogenase: putA (CCOS191_0544).
- (S)-1-Pyrroline-5-carboxylate <=> L-Glutamate. (S)-1-Pyrroline-5-carboxylate + NADP+ + 2 H2O <=> L-Glutamate + NADPH + H+ (R00708, EC 1.2.1.88). Catalysed by RHH-type transcriptional regulator, proline utilization regulon repressor / proline dehydrogenase / delta 1-pyrroline-5-carboxylate dehydrogenase: putA.
- L-Alanine <=> Pyruvate. L-Alanine + 2-Oxoglutarate <=> Pyruvate + L-Glutamate (R00258, EC 2.6.1.2). Catalysed by alanine-synthesizing transaminase: alaA (CCOS191_3798).
- 2-Oxosuccinamate => Oxaloacetate. 2-Oxosuccinamate + H2O <=> Oxaloacetate + Ammonia (R00348, EC 3.5.1.3). Catalysed by omega-amidase: yafV.
- L-Aspartate <=> Oxaloacetate. L-Aspartate + 2-Oxoglutarate <=> Oxaloacetate + L-Glutamate (R00355, EC 2.6.1.1). Catalysed by aspartate aminotransferase: phhC (CCOS191_1423).
- L-Aspartate => Oxaloacetate. L-Aspartate + H2O + Oxygen <=> Oxaloacetate + Ammonia + Hydrogen peroxide (R00357, EC 1.4.3.16). Catalysed by L-aspartate oxidase: nadB (CCOS191_4176).
- L-Asparagine => L-Aspartate. L-Asparagine + H2O <=> L-Aspartate + Ammonia (R00485, EC 3.5.1.1, 3.5.1.38). Catalysed by L-asparaginase: CCOS191_4828; glutamin-(asparagin-)ase: ansB.
- L-Aspartate => Fumarate. L-Aspartate <=> Fumarate + Ammonia (R00490, EC 4.3.1.1). Catalysed by aspartate ammonia-lyase: aspA (CCOS191_5232).
- L-Aspartate <=> L-Asparagine. ATP + L-Aspartate + L-Glutamine + H2O <=> AMP + Diphosphate + L-Asparagine + L-Glutamate (R00578, EC 6.3.5.4). Catalysed by asparagine synthase (glutamine-hydrolysing): CCOS191_3737, CCOS191_1382.
- L-Aspartate => N6-(1,2-Dicarboxyethyl)-AMP. GTP + IMP + L-Aspartate <=> GDP + Orthophosphate + N6-(1,2-Dicarboxyethyl)-AMP (R01135, EC 6.3.4.4). Catalysed by adenylosuccinate synthase: purA (CCOS191_0598).
- N6-(1,2-Dicarboxyethyl)-AMP => Fumarate. N6-(1,2-Dicarboxyethyl)-AMP <=> Fumarate + AMP (R01083, EC 4.3.2.2). Catalysed by adenylosuccinate lyase: purB (CCOS191_3322).
- L-Aspartate => N-Carbamoyl-L-aspartate. Carbamoyl phosphate + L-Aspartate <=> Orthophosphate + N-Carbamoyl-L-aspartate (R01397, EC 2.1.3.2). Catalysed by aspartate carbamoyltransferase catalytic subunit: pyrB (CCOS191_0489).
- L-Aspartate => N-(L-Arginino)succinate. ATP + L-Citrulline + L-Aspartate <=> AMP + Diphosphate + N-(L-Arginino)succinate (R01954, EC 6.3.4.5). Catalysed by argininosuccinate synthase: argG (CCOS191_1202).
- N-(L-Arginino)succinate => Fumarate. N-(L-Arginino)succinate <=> Fumarate + L-Arginine (R01086, EC 4.3.2.1). Catalysed by argininosuccinate lyase: argH (CCOS191_0155).
